One subsystem of KBase model GCF_000195995.1, a genome-scale metabolic model of Salmonella enterica subsp. enterica serovar Typhi str. CT18: 11 reactions and 9 genes.
The model file names no subsystems; reactions are grouped by the subsystem or pathway that their identifiers have in BiGG, VMH, KEGG or MetaCyc, so a group may be only a fragment of its pathway.

1. maltose glucohydrolase, EC 3.2.1.20
   H2O + Maltose -> 2 D-Glucose  (cytosol)
   Genes: STY0439

2. Amylomaltase (maltotetraose), EC 2.4.1.25, 2.4.1.8, 3.2.1.20
   Maltose + Maltotetraose <-> D-Glucose + Maltopentaose  (cytosol)
   Genes: STY4283

3. Amylomaltase (maltopentaose), EC 2.4.1.25, 2.4.1.8, 3.2.1.20
   Maltose + Maltopentaose <-> D-Glucose + Maltohexaose  (cytosol)
   Genes: STY4283

4. alpha,alpha-Trehalose-6-phosphate phosphoglucohydrolase, EC 3.2.1.122, 3.2.1.93
   H2O + Trehalose 6-phosphate <-> D-Glucose + D-glucose-6-phosphate  (cytosol)
   Genes: STY4793

5. Amylomaltase (maltotriose), EC 2.4.1.25, 2.4.1.8, 3.2.1.20
   Maltose + Amylotriose <-> D-Glucose + Maltotetraose  (cytosol)
   Genes: STY4283

6. alpha,alpha-Trehalose glucohydrolase, EC 3.2.1.28
   H2O + TRHL <-> 2 D-Glucose  (cytosol)
   Genes: STY4200

7. ATP:alpha-D-glucose-1-phosphate adenylyltransferase, EC 2.7.7.27
   ATP + Glucose-1-phosphate <-> PPi + ADPglucose  (cytosol)
   Genes: STY4274

8. cellobiose glucohydrolase, EC 3.2.1.21
   H2O + CELB -> 2 beta-D-Glucose  (cytosol)
   Genes: STY4009 or STY2396

9. Trehalose-6-phosphate phosphohydrolase, EC 3.1.3.12
   H2O + Trehalose 6-phosphate -> Phosphate + TRHL  (cytosol)
   Genes: STY2138

10. CTP:alpha-D-glucose-1-phosphate cytidylyltransferase, EC 2.7.7.33
   CTP + Glucose-1-phosphate <-> PPi + CDP-glucose  (cytosol)
   Genes: STY2302

11. cellobiose glucohydrolase, EC 3.2.1.21, 3.2.1.74
   H2O + CELB -> 2 D-Glucose  (cytosol)
   Genes: STY4009

Subsystem: Starch and sucrose metabolism